One subsystem of model_modified (SysBioChalmers/EnzymeConstrained_humanModels), a genome-scale metabolic model of Homo sapiens: 20 reactions and 10 genes.

reaction | equation | compartment | EC | gene rule | PMID
Very-Long-Chain 3-Oxoacyl Coenzyme A Synthase | H+ + malonyl-CoA + palmitoyl-CoA => 3-oxooctadecanoyl-CoA + CO2 + CoA | cytosol | 2.3.1.199 | ELOVL5 or ELOVL1 or ELOVL6 | 16564093, 19505953, 17583696, 12032166, 11567032
HMR_2191 | 3-oxooctadecanoyl-CoA + H+ + NADPH => 3-hydroxyoctadecanoyl-CoA + NADP+ | cytosol | 1.1.1.330 | HSD17B12 | 10479480, 12482854
Very-Long-Chain (3R)-3-Hydroxyacyl Coenzyme A Dehydratase | 3-hydroxyoctadecanoyl-CoA => (2E)-octadecenoyl-CoA + H2O | cytosol | 4.2.1.134 | HACD3 or HIGD2A or HACD1 or HACD4 or HACD2 | 16564093, 4379659
HMR_2194 | (2E)-octadecenoyl-CoA + H+ + NADPH => NADP+ + stearoyl-CoA | cytosol | 1.3.1.93 | TECR | 12482854, 10479480
HMR_2201 | H+ + malonyl-CoA + stearoyl-CoA => 3-oxoeicosanoyl-CoA + CO2 + CoA | cytosol | 2.3.1.199 | ELOVL5 or ELOVL1 or ELOVL6 | 10479480
HMR_2202 | 3-oxoeicosanoyl-CoA + H+ + NADPH => 3-hydroxyeicosanoyl-CoA + NADP+ | cytosol | 1.1.1.330 | HSD17B12 | 10479480
HMR_2203 | 3-hydroxyeicosanoyl-CoA => (2E)-eicosenoyl-CoA + H2O | cytosol | 4.2.1.134 | HACD3 or HIGD2A or HACD1 or HACD4 or HACD2 | 10479480
HMR_2204 | (2E)-eicosenoyl-CoA + H+ + NADPH => eicosanoyl-CoA + NADP+ | cytosol | 1.3.1.93 | TECR | 10479480
HMR_2205 | eicosanoyl-CoA + H+ + malonyl-CoA => 3-oxodocosanoyl-CoA + CO2 + CoA | cytosol | 2.3.1.199 | ELOVL5 or ELOVL1 or ELOVL6 | 10479480, 19826053
HMR_2208 | 3-oxodocosanoyl-CoA + H+ + NADPH => 3-hydroxydocosanoyl-CoA + NADP+ | cytosol | 1.1.1.330 | HSD17B12 | 10479480
HMR_2209 | 3-hydroxydocosanoyl-CoA => (2E)-docosenoyl-CoA + H2O | cytosol | 4.2.1.134 | HACD3 or HIGD2A or HACD1 or HACD4 or HACD2 | 10479480
Very-Long-Chain Enoyl Coenzyme A Reductase | (2E)-docosenoyl-CoA + H+ + NADPH => docosanoyl-CoA + NADP+ | cytosol | 1.3.1.93 | TECR | 10479480
Very-Long-Chain 3-Oxoacyl Coenzyme A Synthase | docosanoyl-CoA + H+ + malonyl-CoA => 3-oxotetracosanoyl-CoA + CO2 + CoA | cytosol | 2.3.1.199 | ELOVL5 or ELOVL1 or ELOVL6 | 10479480
HMR_2212 | 3-oxotetracosanoyl-CoA + H+ + NADPH => 3-hydroxytetracosanoyl-CoA + NADP+ | cytosol | 1.1.1.330 | HSD17B12 | 10479480
HMR_2213 | 3-hydroxytetracosanoyl-CoA => (2E)-tetracosenoyl-CoA + H2O | cytosol | 4.2.1.134 | HACD3 or HIGD2A or HACD1 or HACD4 or HACD2 | 10479480
HMR_2214 | (2E)-tetracosenoyl-CoA + H+ + NADPH => NADP+ + tetracosanoyl-CoA | cytosol | 1.3.1.93 | TECR | 10479480
Very-Long-Chain 3-Oxoacyl Coenzyme A Synthase | H+ + malonyl-CoA + tetracosanoyl-CoA => 3-oxohexacosanoyl-CoA + CO2 + CoA | cytosol | 2.3.1.199 | ELOVL5 or ELOVL1 or ELOVL6 | 18728184, 16036915
Very-Long-Chain 3-Oxoacyl Coenzyme A Reductase | 3-oxohexacosanoyl-CoA + H+ + NADPH => 3-hydroxyhexacosanoyl-CoA + NADP+ | cytosol | 1.1.1.330 | HSD17B12 | -
Very-Long-Chain (3R)-3-Hydroxyacyl Coenzyme A Dehydratase | 3-hydroxyhexacosanoyl-CoA => (2E)-hexacosenoyl-CoA + H2O | cytosol | 4.2.1.134 | HACD3 or HIGD2A or HACD1 or HACD4 or HACD2 | -
Very-Long-Chain Enoyl Coenzyme A Reductase | (2E)-hexacosenoyl-CoA + H+ + NADPH => hexacosanoyl-CoA + NADP+ | cytosol | 1.3.1.93 | TECR | -

Genes: ELOVL5, ELOVL1, ELOVL6, HSD17B12, HACD3, HIGD2A, HACD1, HACD4, HACD2, TECR

Subsystem: Fatty acid elongation (even-chain)